Lipopolysaccharide biosynthesis in Neisseria meningitidis
Subsystem of 487.3172 (emmamglass/ProbioticsAndWomensHealth), a genome-scale metabolic model of Neisseria meningitidis. It holds 20 reactions and 23 genes.
The model file names no subsystems; reactions are grouped by the subsystem or pathway that their identifiers have in BiGG, VMH, KEGG or MetaCyc, so a group may be only a fragment of its pathway.
The model names genes by KEGG entries, such as nme:NMB2090. These are probably homologs, not this organism's own genes.

1. sedoheptulose 7-phosphate isomerase, EC 5.3.1.28
   Sedoheptulose7-phosphate <-> D-Glycero-D-manno-heptose7-phosphate  (cytosol)
   Genes: nme:NMB2090

2. D-glycero-D-manno-heptose 7-phosphate kinase, EC 2.7.1.167
   D-Glycero-D-manno-heptose7-phosphate + ATP <-> D-Glycero-D-manno-heptose1-7-bisphosphate + ADP + H+  (cytosol)
   Genes: nme:NMB0825

3. D-Glycero-Beta-D-Manno-Heptose 1,7-Bisphosphate 7-Phosphohydrolase, EC 3.1.3.82
   H2O + D-Glycero-D-manno-heptose1-7-bisphosphate <-> Phosphate + D-Glycero-D-manno-heptose1-phosphate  (cytosol)
   Genes: nme:NMB2033

4. D-glycero-D-manno-hepose 1-phosphate adenyltransferase, EC 2.7.7.70
   D-Glycero-D-manno-heptose1-phosphate + ATP -> ADP-D-glycero-D-manno-heptose + PPi  (cytosol)
   Genes: nmp:NMBB_2388

5. ADP-D-glycero-D-manno-heptose 6-epimerase, EC 5.1.3.20
   ADP-D-glycero-D-manno-heptose <-> ADP-L-glycero-D-manno-heptose  (cytosol)
   Genes: nmn:NMCC_0789

6. D-glycero-alpha-D-manno-heptose 7-phosphate aldose-ketose-isomerase, EC 5.3.1.28
   Sedoheptulose7-phosphate <-> (5R)-5-[(1R)-1-hydroxy-2-(phosphonatooxy)ethyl]-alpha-D-lyxopyranose  (cytosol)
   Genes: nme:NMB2090

7. 2-Dehydro-3-deoxy-D-octonate-8-phosphate, EC 2.5.1.55, 4.1.2.16
   H2O + Phosphoenolpyruvate + D-Arabinose5-phosphate -> 3-Deoxy-D-manno-octulosonate8-phosphate + Phosphate  (cytosol)
   Genes: nmd:NMBG2136_1190

8. 3-Deoxy-Manno-Octulosonate-8-Phosphatase, EC 3.1.3.45
   H2O + 3-Deoxy-D-manno-octulosonate8-phosphate -> KDO + Phosphate  (cytosol)
   Genes: nmp:NMBB_0394

9. CTP:3-deoxy-D-manno-octulosonate cytidylyltransferase, EC 2.7.7.38
   CTP + KDO -> CMP-KDO + PPi + H+  (cytosol)
   Genes: nms:NMBM01240355_0673 or lyj:FKV23_08795

10. Cmp-3-Deoxy-D-Manno-Oct-2-Ulosonate:(Kdo)-Lipid Iva 3-Deoxy-D-Manno-Oct-2-Ulosonate Transferase, EC 2.4.99.13
   CMP-KDO + KDO-lipid IV(A) <-> kdo2-lipid iva + CMP + H+  (cytosol)
   Genes: nmd:NMBG2136_0015 or hor:Hore_18890

11. LAUROYLACYLTRAN-RXN, EC 2.3.1.-, 2.3.1.241
   kdo2-lipid iva + Dodecanoyl-ACP <-> Lauroyl-KDO2-lipid IV(A) + ACP  (cytosol)
   Genes: nme:NMB1418 or nmz:NMBNZ0533_0526 or nmq:NMBM04240196_0797

12. Endotoxin Synthesis (myristoyl transferase), EC 2.3.1.-
   kdo2-lipid a + ACP <-> Myristoyl-ACP + Lauroyl-KDO2-lipid IV(A)  (cytosol)
   Genes: btrh:F543_17070

13. (3R)-3-Hydroxymyristoyl-[Acyl-Carrier Protein]:Udp-3-O-[(3R)-3-Hydroxymyristoyl]-Alpha-D-Glucosamine N-Acetyltransferase, EC 2.3.1.191
   UDP-2,3-bis(3-hydroxytetradecanoyl)glucosamine + ACP <-> UDP-3-O-(beta-hydroxymyristoyl)-D-glucosamine + HMA  (cytosol)
   Genes: nme:NMB0180

14. LpxC deacetylase, EC 3.5.1.108
   UDP-3-O-(beta-hydroxymyristoyl)-N-acetylglucosamine + H2O <-> Acetate + UDP-3-O-(beta-hydroxymyristoyl)-D-glucosamine  (cytosol)
   Genes: nme:NMB0017 or bhd:BHYOB78_09730

15. (R)-3-Hydroxytetradecanoly-[Acyl-Carrier-Protein]:Udp-N-Acetyl-Glucosamine 3-O-(3-Hydroxytetradecanoyl)Transferase, EC 2.3.1.129
   UDP-N-acetylglucosamine + H+ + HMA <-> UDP-3-O-(beta-hydroxymyristoyl)-N-acetylglucosamine + ACP  (cytosol)
   Genes: nmt:NMV_0195

16. Cmp-3-Deoxy-D-Manno-Oct-2-Ulosonate:Lipid Iva 3-Deoxy-D-Manno-Oct-2-Ulosonate Transferase, EC 2.4.99.12
   Lipid IV(A) + CMP-KDO <-> KDO-lipid IV(A) + CMP + H+  (cytosol)
   Genes: nmd:NMBG2136_0015 or hor:Hore_18890

17. D-Glycero-Alpha-D-Manno-Heptose 1,7-Bisphosphate 7-Phosphohydrolase, EC 3.1.3.83
   (5R)-5-[(1R)-1-hydroxy-2-(phosphonatooxy)ethyl]-1-O-phosphonato-alpha-D-lyxopyranose + H2O <-> 1-O-phosphonato-D-glycero-alpha-D-manno-heptopyranose + Phosphate  (cytosol)
   Genes: nme:NMB2033

18. Udp-2,3-Diacylglucosamine Pyrophosphatase, EC 3.6.1.54
   H2O + UDP-2,3-bis(3-hydroxytetradecanoyl)glucosamine -> 2 H+ + UMP + Lipid X  (cytosol)
   Genes: nmq:NMBM04240196_1621

19. Udp-2,3-Bis(3-Hydroxytetradecanoyl)Glucosamine:2,3-Bis-(3-Hydroxytetradecanoyl)-Alpha-D-Glucosaminyl-1-Phosphate 2,3-Bis(3-Hydroxytetradecanoyl)-Glucosaminyltransferase, EC 2.4.1.182
   Lipid X + UDP-2,3-bis(3-hydroxytetradecanoyl)glucosamine <-> Lipid A disaccharide + UDP  (cytosol)
   Genes: nme:NMB0199

20. Lipid-A 4'-Kinase, EC 2.7.1.130
   Lipid A disaccharide + ATP <-> ADP + H+ + Lipid IV(A)  (cytosol)
   Genes: nme:NMB0672 or vei:Veis_4893